Porphyrin metabolism - Chlamydia trachomatis L2b/Ams4
KEGG pathway ctls00860
Organism: Chlamydia trachomatis L2b/Ams4 (Prokaryotes > Bacteria > Chlamydiota > Chlamydia)
Genes are placed on KEGG's reference pathway by orthology. The organism may not use every step.
Class: Metabolism > Metabolism of cofactors and vitamins

Porphyrins are a group of chemical compounds with the backbone ring structure consisting of four linked pyrrole units. Metal complexes of porphyrins, as well as those of corrinoids with the one-carbon shorter ring structure, play important biological roles. They include iron-containing heme, magnesium-containing chlorophyll, nickel-containing coenzyme F430 and cobalt-containing cobamide (such as vitamin B12 coenzyme) as shown in this map.

Heme biosynthesis, plants and bacteria, glutamate => heme (module M00121, complete in this genome):
Step 1: L-Glutamate => L-Glutamyl-tRNA(Glu). tRNA(Glu) + L-Glutamate + ATP <=> L-Glutamyl-tRNA(Glu) + Diphosphate + AMP (R05578, EC 6.1.1.17). Catalysed by glutamyl-tRNA synthetase: L2BAMS4_00465.
Step 2: L-Glutamyl-tRNA(Glu) => (S)-4-Amino-5-oxopentanoate. L-Glutamyl-tRNA(Glu) + NADPH + H+ <=> (S)-4-Amino-5-oxopentanoate + tRNA(Glu) + NADP+ (R04109, EC 1.2.1.70). Catalysed by glutamyl-tRNA reductase: L2BAMS4_00697.
Step 3: (S)-4-Amino-5-oxopentanoate => 5-Aminolevulinate. 5-Aminolevulinate <=> (S)-4-Amino-5-oxopentanoate (R02272, EC 5.4.3.8). Catalysed by glutamate-1-semialdehyde 2,1-aminomutase: L2BAMS4_00214.
Step 4: 5-Aminolevulinate => Porphobilinogen. 2 5-Aminolevulinate <=> Porphobilinogen + 2 H2O (R00036, EC 4.2.1.24). Catalysed by porphobilinogen synthase: L2BAMS4_00665.
Step 5: Porphobilinogen => Hydroxymethylbilane. 4 Porphobilinogen + H2O <=> Hydroxymethylbilane + 4 Ammonia (R00084, EC 2.5.1.61). Catalysed by hydroxymethylbilane synthase: L2BAMS4_00305.
Step 6: Hydroxymethylbilane => Uroporphyrinogen III. Hydroxymethylbilane <=> Uroporphyrinogen III + H2O (R03165, EC 4.2.1.75). Catalysed by uroporphyrinogen-III synthase: L2BAMS4_00452.
Step 7: Uroporphyrinogen III => Coproporphyrinogen III. Uroporphyrinogen III <=> Coproporphyrinogen III + 4 CO2 (R03197, EC 4.1.1.37). Catalysed by uroporphyrinogen decarboxylase: L2BAMS4_00791.
Step 8: Coproporphyrinogen III => Protoporphyrinogen IX. Coproporphyrinogen III + 2 S-Adenosyl-L-methionine <=> Protoporphyrinogen IX + 2 CO2 + 2 L-Methionine + 2 5'-Deoxyadenosine (R06895, EC 1.3.98.3). Catalysed by oxygen-independent coproporphyrinogen III oxidase: L2BAMS4_00790.
Step 9: Protoporphyrinogen IX => Protoporphyrin. Protoporphyrinogen IX + 3 Oxygen <=> Protoporphyrin + 3 Hydrogen peroxide (R03222, EC 1.3.3.4). Catalysed by protoporphyrinogen/coproporphyrinogen III oxidase: L2BAMS4_00789.
Step 10: Protoporphyrin => Heme. Protoporphyrin + Fe2+ <=> Heme + 2 H+ (R00310, EC 4.98.1.1). Catalysed by protoporphyrin/coproporphyrin ferrochelatase: L2BAMS4_00510.

Heme biosynthesis, bacteria, glutamyl-tRNA => coproporphyrin III => heme (module M00926, partly present):
Step 1: L-Glutamyl-tRNA(Glu) => (S)-4-Amino-5-oxopentanoate. Reaction R04109 (L2BAMS4_00697), as in step 2 of module M00121.
Step 2: (S)-4-Amino-5-oxopentanoate => 5-Aminolevulinate. Reaction R02272 (L2BAMS4_00214), as in step 3 of module M00121.
Step 3: 5-Aminolevulinate => Porphobilinogen. Reaction R00036 (L2BAMS4_00665), as in step 4 of module M00121.
Step 4: Porphobilinogen => Hydroxymethylbilane. Reaction R00084 (L2BAMS4_00305), as in step 5 of module M00121.
Step 5: Hydroxymethylbilane => Uroporphyrinogen III. Reaction R03165 (L2BAMS4_00452), as in step 6 of module M00121.
Step 6: Uroporphyrinogen III => Coproporphyrinogen III. Reaction R03197 (L2BAMS4_00791), as in step 7 of module M00121.
Step 7: Coproporphyrinogen III => Coproporphyrin III. Coproporphyrinogen III + 3 Oxygen <=> Coproporphyrin III + 3 Hydrogen peroxide (R04178, EC 1.3.3.15). Catalysed by protoporphyrinogen/coproporphyrinogen III oxidase: L2BAMS4_00789.
Step 8: Coproporphyrin III => Fe-coproporphyrin III. Fe-coproporphyrin III + 2 H+ <=> Coproporphyrin III + Fe2+ (R11329, EC 4.99.1.9). Catalysed by protoporphyrin/coproporphyrin ferrochelatase: L2BAMS4_00510.
Step 9: Fe-coproporphyrin III => Heme. Reaction R11522. No gene is listed for this step.

Further reactions:
* Uroporphyrinogen I => Coproporphyrinogen I. Uroporphyrinogen I <=> Coproporphyrinogen I + 4 CO2 (R04972, EC 4.1.1.37). Catalysed by uroporphyrinogen decarboxylase: L2BAMS4_00791.

Modules complete in this genome:
* Heme biosynthesis, plants and bacteria, glutamate => heme (M00121)
